C_beijerinckii_791 (DriesClose/Validation-PaRMMoSaHN): cholesterol degradation to androstenedione II (cholesterol dehydrogenase)
Organism: an organism or community that the file does not name
41 reactions and 5 genes.

- CoA + 3-Oxoadipyl-CoA => Acetyl-CoA + Succinyl-CoA in the cytosol. Succinyl-CoA:acetyl-CoA C-acyltransferase (EC 2.3.1.9, 2.3.1.16), encoded by HFBJIN_02335 or HFBJIN_18645. KEGG R00829; MetaNetX MNXR94967.
- Acetyl-CoA + Propionyl-CoA <=> CoA + 2-Methylacetoacetyl-CoA in the cytosol. acetyl-CoA:propanoyl-CoA 2-C-acetyltransferase (EC 2.3.1.9, 2.3.1.16), encoded by HFBJIN_02335 or HFBJIN_18645. KEGG R00927; MetaNetX MNXR95195.
- Acetyl-CoA + Butyryl-CoA <=> CoA + 3-Oxohexanoyl-CoA in the cytosol. butanoyl-CoA:acetyl-CoA C-butanoyltransferase (EC 2.3.1.9, 2.3.1.16), encoded by HFBJIN_02335 or HFBJIN_18645. KEGG R01177; MetaNetX MNXR95196.
- NAD + (S)-Hydroxyhexanoyl-CoA <=> H+ + NADH + 3-Oxohexanoyl-CoA in the cytosol. (S)-Hydroxyhexanoyl-CoA:NAD+ oxidoreductase (EC 1.1.1.35), encoded by HFBJIN_01740 or HFBJIN_05825 or HFBJIN_19555. KEGG R04748; MetaNetX MNXR100543.
- Acetyl-CoA + Octanoyl-CoA <=> CoA + 3-Oxodecanoyl-CoA in the cytosol. Octanoyl-CoA:acetyl-CoA C-acyltransferase (EC 2.3.1.9, 2.3.1.16), encoded by HFBJIN_02335 or HFBJIN_18645. KEGG R03778; MetaNetX MNXR95198.
- NAD + (S)-Hydroxydecanoyl-CoA <=> H+ + NADH + 3-Oxodecanoyl-CoA in the cytosol. (S)-Hydroxydecanoyl-CoA:NAD+ oxidoreductase (EC 1.1.1.35), encoded by HFBJIN_01740 or HFBJIN_05825 or HFBJIN_19555. KEGG R04743; MetaNetX MNXR100545.
- Acetyl-CoA + Myristoyl-CoA <=> CoA + 3-Oxopalmitoyl-CoA in the cytosol. myristoyl-CoA:acetylCoA C-myristoyltransferase (EC 2.3.1.9, 2.3.1.16), encoded by HFBJIN_02335 or HFBJIN_18645. KEGG R03991; MetaNetX MNXR95203.
- NAD + (S)-3-Hydroxyhexadecanoyl-CoA <=> H+ + NADH + 3-Oxopalmitoyl-CoA in the cytosol. (S)-3-Hydroxyhexadecanoyl-CoA:NAD+ oxidoreductase (EC 1.1.1.35), encoded by HFBJIN_01740 or HFBJIN_05825 or HFBJIN_19555. KEGG R04737; MetaNetX MNXR100548.
- Acetyl-CoA + Decanoyl-CoA <=> CoA + 3-Oxododecanoyl-CoA in the cytosol. Decanoyl-CoA:acetyl-CoA C-acyltransferase (EC 2.3.1.9, 2.3.1.16), encoded by HFBJIN_02335 or HFBJIN_18645. KEGG R04742; MetaNetX MNXR95200.
- NAD + (S)-3-Hydroxydodecanoyl-CoA <=> H+ + NADH + 3-Oxododecanoyl-CoA in the cytosol. (S)-3-Hydroxydodecanoyl-CoA:NAD+ oxidoreductase (EC 1.1.1.35), encoded by HFBJIN_01740 or HFBJIN_05825 or HFBJIN_19555. KEGG R04741; MetaNetX MNXR100546.
- Acetyl-CoA + Hexanoyl-CoA <=> CoA + 3-Oxooctanoyl-CoA in the cytosol. Hexanoyl-CoA:acetyl-CoA C-acyltransferase (EC 2.3.1.9, 2.3.1.16), encoded by HFBJIN_02335 or HFBJIN_18645. KEGG R04747; MetaNetX MNXR109092.
- NAD + (S)-Hydroxyoctanoyl-CoA <=> H+ + NADH + 3-Oxooctanoyl-CoA in the cytosol. (S)-Hydroxyoctanoyl-CoA:NAD+ oxidoreductase (EC 1.1.1.35), encoded by HFBJIN_01740 or HFBJIN_05825 or HFBJIN_19555. KEGG R04745; MetaNetX MNXR100544.
- CoA + Benzoyl acetyl-CoA <=> H+ + Acetyl-CoA + Benzoyl-CoA in the cytosol. rxn03796 (EC 2.3.1.9, 2.3.1.16), encoded by HFBJIN_02335 or HFBJIN_18645. KEGG R05506; MetaNetX MNXR109642.
- Acetyl-CoA + Acyl-CoA <=> CoA + 3-Oxoacyl-CoA in the cytosol. Acyl-CoA:acetyl-CoA C-acyltransferase (EC 2.3.1.9, 2.3.1.16), encoded by HFBJIN_02335 or HFBJIN_18645. KEGG R00391; MetaNetX MNXR100928.
- NAD + (S)-3-Hydroxyacyl-CoA <=> H+ + NADH + 3-Oxoacyl-CoA in the cytosol. (3S)-3-Hydroxyacyl-CoA:NAD+ oxidoreductase (EC 1.1.1.35), encoded by HFBJIN_01740 or HFBJIN_05825 or HFBJIN_19555. KEGG R01778; MetaNetX MNXR100551.
- Acetyl-CoA + Lauroyl-CoA <=> CoA + 3-Oxotetradecanoyl-CoA in the cytosol. Lauroyl-CoA:acetyl-CoA C-acyltransferase (EC 2.3.1.9, 2.3.1.16), encoded by HFBJIN_02335 or HFBJIN_18645. KEGG R03858; MetaNetX MNXR95201.
- H+ + NADH + 3-Oxotetradecanoyl-CoA => NAD + (S)-3-Hydroxytetradecanoyl-CoA in the cytosol. (S)-3-Hydroxytetradecanoyl-CoA:NAD+ oxidoreductase (EC 1.1.1.35), encoded by HFBJIN_01740 or HFBJIN_05825 or HFBJIN_19555. KEGG R04739; MetaNetX MNXR100547.
- Acetyl-CoA + OPC6-CoA <=> CoA + 3-Oxo-OPC8-CoA in the cytosol. rxn07681 (EC 2.3.1.9, 2.3.1.16), encoded by HFBJIN_02335 or HFBJIN_18645. KEGG R07891; MetaNetX MNXR111474.
- NAD + 3-Hydroxy-OPC8-CoA <=> H+ + NADH + 3-Oxo-OPC8-CoA in the cytosol. rxn07680 (EC 1.1.1.35), encoded by HFBJIN_01740 or HFBJIN_05825 or HFBJIN_19555. KEGG R07890; MetaNetX MNXR111473.
- Acetyl-CoA + OPC4-CoA <=> CoA + 3-Oxo-OPC6-CoA in the cytosol. rxn07685 (EC 2.3.1.9, 2.3.1.16), encoded by HFBJIN_02335 or HFBJIN_18645. KEGG R07895; MetaNetX MNXR111478.
- NAD + 3-Hydroxy-OPC6-CoA <=> H+ + NADH + 3-Oxo-OPC6-CoA in the cytosol. rxn07684 (EC 1.1.1.35), encoded by HFBJIN_01740 or HFBJIN_05825 or HFBJIN_19555. KEGG R07894; MetaNetX MNXR111477.
- Acetyl-CoA + (+)-7-Isojasmonic acid CoA <=> CoA + 3-Oxo-OPC4-CoA in the cytosol. rxn07689 (EC 2.3.1.9, 2.3.1.16), encoded by HFBJIN_02335 or HFBJIN_18645. KEGG R07899; MetaNetX MNXR111482.
- NAD + 3-Hydroxy-OPC4-CoA <=> H+ + NADH + 3-Oxo-OPC4-CoA in the cytosol. rxn07688 (EC 1.1.1.35), encoded by HFBJIN_01740 or HFBJIN_05825 or HFBJIN_19555. KEGG R07898; MetaNetX MNXR111481.
- Acetyl-CoA + (4Z,7Z,10Z,13Z,16Z,19Z)-Docosahexaenoyl-CoA <=> CoA + (6Z,9Z,12Z,15Z,18Z,21Z)-3-Oxotetracosahexa-6,9,12,15,18,21-enoyl-CoA in the cytosol. rxn07727 (EC 2.3.1.9, 2.3.1.16), encoded by HFBJIN_02335 or HFBJIN_18645. KEGG R07937; MetaNetX MNXR111520.
- Acetyl-CoA + (4Z,7Z,10Z,13Z,16Z)-Docosapentaenoyl-CoA <=> CoA + (6Z,9Z,12Z,15Z,18Z)-3-Oxotetracosapenta-6,9,12,15,18-enoyl-CoA in the cytosol. rxn07743 (EC 2.3.1.9, 2.3.1.16), encoded by HFBJIN_02335 or HFBJIN_18645. KEGG R07953; MetaNetX MNXR111536.
- CoA + 7-Methyl-3-oxo-6-octenoyl-CoA <=> Acetyl-CoA + 5-Methylhex-4-enoyl-CoA in the cytosol. 7-methyl-3-oxo-6-octenoyl-CoA:acetyl-CoA C-acyltransferase (EC 2.3.1.9, 2.3.1.16), encoded by HFBJIN_02335 or HFBJIN_18645. KEGG R08091; MetaNetX MNXR111670.
- CoA + 5-Methyl-3-oxo-4-hexenoyl-CoA <=> H+ + Acetyl-CoA + Dimethylacryloyl-CoA in the cytosol. 3-methylcrotonyl-CoA:acetyl-CoA C-acyltransferase (EC 2.3.1.9, 2.3.1.16), encoded by HFBJIN_02335 or HFBJIN_18645. KEGG R08095; MetaNetX MNXR111674.
- NAD + (S)-3-Hydroxybutyryl-CoA <=> H+ + NADH + Acetoacetyl-CoA in the cytosol. (S)-3-Hydroxybutanoyl-CoA:NAD+ oxidoreductase (EC 1.1.1.35), encoded by HFBJIN_01740 or HFBJIN_19555. KEGG R01975; MetaNetX MNXR100541.
- NAD + 3alpha,7alpha,24-Trihydroxy-5beta-cholestanoyl-CoA <=> H+ + NADH + 3alpha,7alpha-Dihydroxy-5beta-24-oxocholestanoyl-CoA in the cytosol. 3alpha,7alpha,24-trihydroxy-5beta-cholestanoyl-CoA:NAD+ oxidoreductase (EC 1.1.1.35), encoded by HFBJIN_01740 or HFBJIN_19555. KEGG R04810; MetaNetX MNXR109134.
- CoA + 3alpha,7alpha-Dihydroxy-5beta-24-oxocholestanoyl-CoA => Propionyl-CoA + Chenodeoxyglycocholoyl-CoA in the cytosol. acetyl-CoA C-acyltransferase, putative / 3-ketoacyl-CoA thiolase, putative (EC 2.3.1.9, 2.3.1.16), encoded by HFBJIN_02335 or HFBJIN_18645.
- Propionyl-CoA + Choloyl-CoA <=> CoA + 3alpha,7alpha,12alpha-Trihydroxy-5beta-24-oxocholestanoyl-CoA in the cytosol. 3alpha,7alpha,12alpha-trihydroxy-5beta-cholanoyl-CoA:propanoyl-CoA C-acyltransferase (EC 2.3.1.176, 2.3.1.154), encoded by HFBJIN_18645. KEGG R03719; MetaNetX MNXR108369.
- NAD + 3alpha,7alpha,12alpha,24-Tetrahydroxy-5beta-cholestanoyl-CoA <=> H+ + NADH + 3alpha,7alpha,12alpha-Trihydroxy-5beta-24-oxocholestanoyl-CoA in the cytosol. 3alpha,7alpha,12alpha,24-tetrahydroxy-5beta-cholestanoyl-CoA:NAD+ oxidoreductase (EC 1.1.1.35), encoded by HFBJIN_01740 or HFBJIN_19555. KEGG R04812; MetaNetX MNXR109136.
- NAD + (24R,25R)-3alpha,7alpha,12alpha,24-Tetrahydroxy-5beta-cholestan-26- oyl-CoA <=> H+ + NADH + 3alpha,7alpha,12alpha-Trihydroxy-5beta-24-oxocholestanoyl-CoA in the cytosol. 3alpha,7alpha,12alpha,24-tetrahydroxy-5beta-cholestanoyl-CoA:NAD+ oxidoreductase (EC 1.1.1.35), encoded by HFBJIN_01740 or HFBJIN_19555.
- Propionyl-CoA + 4,8,12-Trimethyltridecanoyl-CoA <=> CoA + 3-Oxopristanoyl-CoA in the cytosol. 4,8,12-Trimethyltridecanoyl-CoA:propanoyl-CoA C2-4,8,12-trimethyltridecanoyltransferase (EC 2.3.1.176, 2.3.1.154), encoded by HFBJIN_18645. KEGG R05330; MetaNetX MNXR109488.
- Propionyl-CoA + Chenodeoxycholoyl-CoA <=> CoA + 3alpha,7alpha-Dihydroxy-5beta-24-oxocholestanoyl-CoA in the cytosol. Propanoyl-CoA:acetyl-CoA C-acyltransferase (EC 2.3.1.176, 2.3.1.154), encoded by HFBJIN_18645. KEGG R04811; MetaNetX MNXR109135.
- NAD + (Hydroxymethylphenyl)succinyl-CoA <=> H+ + NADH + Benzoylsuccinyl-CoA in the cytosol. (3S)-3-Hydroxyacyl-CoA:NAD+ oxidoreductase (EC 1.1.1.35), encoded by HFBJIN_01740 or HFBJIN_19555. KEGG R05575; MetaNetX MNXR109693.
- H+ + NADH + 3-Oxoadipyl-CoA => NAD + (3S)-3-Hydroxyadipyl-CoA in the cytosol. (S)-3-hydroxyacyl-CoA:NAD+ oxidoreductase (EC 1.1.1.35), encoded by HFBJIN_01740 or HFBJIN_19555. KEGG R06941; MetaNetX MNXR100555.
- NAD + 3-Hydroxy-5-methylhex-4-enoyl-CoA <=> H+ + NADH + 5-Methyl-3-oxo-4-hexenoyl-CoA in the cytosol. 3-hydroxy-5-methylhex-4-enoyl-CoA:NAD+ oxidoreductase (EC 1.1.1.35), encoded by HFBJIN_01740 or HFBJIN_19555. KEGG R08094; MetaNetX MNXR111673.
- NAD + (S)-3-Hydroxyoctadecanoyl-CoA => H+ + NADH + 3-Oxostearoyl-CoA in the cytosol. 3-hydroxyacyl-CoA dehydrogenase (3-oxooctadecanoyl-CoA) (EC 1.1.1.35), encoded by HFBJIN_01740 or HFBJIN_19555.
- CoA + 3-Oxostearoyl-CoA => H+ + Acetyl-CoA + Palmitoyl-CoA in the cytosol. 3-ketoacyl-CoA thiolase (EC 2.3.1.9, 2.3.1.16), encoded by HFBJIN_02335 or HFBJIN_18645.
- NAD + (2R)-3-hydroxy-2-methylpropanoate <=> H+ + NADH + (2S)-2-methyl-3-oxopropanoate in the cytosol. 3-Hydroxy-2-methylpropanoate:NAD+ oxidoreductase (EC 1.1.1.35), encoded by HFBJIN_01740 or HFBJIN_19555.